Pathway: RNA polymerase - Yersinia pseudotuberculosis IP 32953 (serotype I)
KEGG pathway yps03020
Organism: Yersinia pseudotuberculosis IP 32953 (serotype I) (Prokaryotes > Bacteria > Enterobacteria > Yersinia)
Genes are placed on KEGG's reference pathway by orthology. The organism may not use every step.
Class: Genetic Information Processing > Transcription

[Genes]
rpoB (YPTB0283): DNA-directed RNA polymerase beta chain [K03043; EC 2.7.7.6]
rpoC (YPTB0284): DNA-directed RNA polymerase beta chain [K03046; EC 2.7.7.6]
rpoA (YPTB3673): DNA-directed RNA polymerase alpha chain [K03040; EC 2.7.7.6]
rpoZ (YPTB0036): DNA-directed RNA polymerase, omega chain [K03060; EC 2.7.7.6]
